One subsystem of sco_target_model_sco (kaist-sbml/gem), a genome-scale metabolic model of Streptomyces coelicolor A3(2): 3 reactions and 9 genes.

reaction | equation | compartment | EC | gene rule | PMID
(R)-3-Hydroxybutanoate:NAD+ oxidoreductase | (R)-3-Hydroxybutanoate + NAD+ <=> Acetoacetate + NADH + H+ | cytoplasm | 1.1.1.30 | SCO1012 | -
Acetoacetyl-CoA:acetate CoA-transferase | CoA + Acetoacetate + ATP => Diphosphate + AMP + Acetoacetyl-CoA | cytoplasm | - | SCO3563 or SCO1393 | -
isobutyryl-CoA mutase (irreversible) | Isobutyryl-CoA => Butanoyl-CoA | cytoplasm | - | (SCO4800 and SCO6833 and SCO6472 and SCO5415 and SCO6832 and SCO4869 and SCO6472) or SCO4800 or SCO6833 | -

Subsystem: Butanoate Metabolism